One subsystem of KBase model GCF_000284315.1, a genome-scale metabolic model of Leptospirillum ferrooxidans C2-3: 37 reactions and 25 genes.
The model file names no subsystems; reactions are grouped by the subsystem or pathway that their identifiers have in BiGG, VMH, KEGG or MetaCyc, so a group may be only a fragment of its pathway.

1. Uroporphyrinogen I carboxy-lyase, EC 4.1.1.37
   4 H+ + UroporphyrinogenI <=> 4 CO2 + CoproporphyrinogenI  (cytosol)
   Genes: LFE_RS09020

2. S-Adenosyl-L-methionine:precorrin-4 C20-methyltransferase, EC 2.1.1.130
   S-Adenosyl-L-methionine + Precorrin 2 <=> S-Adenosyl-homocysteine + H+ + Precorrin 3A  (cytosol)
   Genes: LFE_RS05050

3. cobalt-precorrin-4 methyltransferase, EC 2.1.1.133
   S-Adenosyl-L-methionine + Cobalt-precorrin 4 <=> S-Adenosyl-homocysteine + H+ + Cobalt-precorrin 5  (cytosol)
   Genes: LFE_RS05060

4. S-adenosyl-L-methionine:precorrin-4 C11 methyltransferase, EC 2.1.1.133
   S-Adenosyl-L-methionine + Precorrin 4 <=> S-Adenosyl-homocysteine + H+ + Precorrin 5  (cytosol)
   Genes: LFE_RS05060

5. S-Adenosyl-L-methionine:precorrin-3B C17-methyltransferase, EC 2.1.1.131
   S-Adenosyl-L-methionine + Precorrin 3B <=> S-Adenosyl-homocysteine + 2 H+ + Precorrin 4  (cytosol)
   Genes: LFE_RS12590

6. precorrin-3B C17-methyltransferase, EC 2.1.1.131
   S-Adenosyl-L-methionine + Cobalt-precorrin 3 <=> S-Adenosyl-homocysteine + Cobalt-precorrin 4  (cytosol)
   Genes: LFE_RS12590

7. 5-aminolevulinate hydro-lyase (adding 5-aminolevulinate and cyclizing; porphobilinogen-forming), EC 4.2.1.24
   2 5-Aminolevulinate => 2 H2O + H+ + Porphobilinogen  (cytosol)
   Genes: LFE_RS03290

8. porphobilinogen:(4-[2-carboxyethyl]-3-[carboxymethyl]pyrrol-2-yl)methyltransferase (hydrolysing), EC 2.5.1.61, 4.3.1.8
   H2O + 4 Porphobilinogen => 4 NH3 + Hydroxymethylbilane  (cytosol)
   Genes: LFE_RS03305

9. Hydroxymethylbilane hydro-lyase(cyclizing), EC 4.2.1.75
   Hydroxymethylbilane <=> H2O + UroporphyrinogenIII  (cytosol)
   Genes: LFE_RS03295

10. Uroporphyrinogen-III carboxy-lyase, EC 4.1.1.37
   4 H+ + UroporphyrinogenIII <=> 4 CO2 + CoproporphyrinogenIII  (cytosol)
   Genes: LFE_RS09020

11. coproporphyrinogen-III:S-adenosyl-L-methionine oxidoreductase(decarboxylating), EC 1.3.98.3, 1.3.99.22
   2 S-Adenosyl-L-methionine + CoproporphyrinogenIII <=> 2 CO2 + 2 L-Methionine + ProtoporphyrinogenIX + 2 5'-Deoxyadenosine  (cytosol)
   Genes: LFE_RS09015

12. Coproporphyrinogen:oxygen oxidoreductase(decarboxylating), EC 1.3.3.3
   O2 + 2 H+ + CoproporphyrinogenIII <=> 2 H2O + 2 CO2 + ProtoporphyrinogenIX  (cytosol)
   Genes: LFE_RS05630

13. Protoporphyrinogen-IX:oxygen oxidoreductase, EC 1.3.3.4
   3 O2 + 2 ProtoporphyrinogenIX <=> 6 H2O + 2 Protoporphyrin  (cytosol)
   Genes: LFE_RS04260

14. protoheme ferro-lyase (protoporphyrin-forming), EC 4.99.1.1
   Protoporphyrin + Fe2+ <=> Heme + 2 H+  (cytosol)
   Genes: LFE_RS07090

15. L-threonine-O-3-phosphate carboxy-lyase, EC 4.1.1.81
   H+ + L-Threonine phosphate => CO2 + (R)-1-Aminopropan-2-yl phosphate  (cytosol)
   Genes: LFE_RS05080

16. adenosylcobyric acid:(R)-1-aminopropan-2-yl phosphate ligase, EC 6.3.1.10
   ATP + (R)-1-Aminopropan-2-yl phosphate + Adenosylcobyric acid <=> ADP + Phosphate + H+ + Adenosyl cobinamide phosphate  (cytosol)
   Genes: LFE_RS05075

17. Adenosyl cobinamide kinase, EC 2.7.1.156
   ATP + Adenosyl cobinamide <=> ADP + H+ + Adenosyl cobinamide phosphate  (cytosol)
   Genes: LFE_RS07560

18. Adenosyl cobinamide phosphate guanyltransferase, EC 2.7.7.62
   GTP + Adenosyl cobinamide phosphate <=> PPi + H+ + Adenosylcobinamide-GDP  (cytosol)
   Genes: LFE_RS07560

19. Adenosylcobalamin 5'-phosphate synthase, EC 2.7.8.26
   alpha-Ribazole + Adenosylcobinamide-GDP <=> H+ + GMP + Calomide  (cytosol)
   Genes: LFE_RS07550

20. rxn04413, EC 2.7.1.156
   GTP + Adenosyl cobinamide <=> GDP + H+ + Adenosyl cobinamide phosphate  (cytosol)
   Genes: LFE_RS07560

21. (S)-4-Amino-5-oxopentanoate 4,5-aminomutase, EC 5.4.3.8
   5-Aminolevulinate <=> L-Glutamate1-semialdehyde  (cytosol)
   Genes: LFE_RS12055

22. L-glutamate-semialdehyde: NADP+ oxidoreductase(L-glutamyl-tRNA(Glu)-forming), EC 1.2.1.70
   NADPH + H+ + L-Glutamyl-tRNA-Glu <=> NADP + L-Glutamate1-semialdehyde + tRNA-Glu  (cytosol)
   Genes: LFE_RS03310

23. L-Glutamate:tRNA(Glu) ligase (AMP-forming), EC 6.1.1.17, 6.1.1.24
   ATP + L-Glutamate + tRNA-Glu => PPi + AMP + H+ + L-Glutamyl-tRNA-Glu  (cytosol)
   Genes: LFE_RS11950

24. precorrin-8X methylmutase, EC 5.4.1.2, 5.4.99.60
   2 H+ + Cobalt-precorrin 8 <=> Cobyrinate  (cytosol)
   Genes: LFE_RS13140

25. cobyrinate:L-glutamine amido-ligase (ADP-forming), EC 6.3.5.11
   2 H2O + 2 ATP + 2 L-Glutamine + Cobyrinate <=> 2 ADP + 2 Phosphate + 2 L-Glutamate + 2 H+ + Cob(II)yrinate diamide  (cytosol)
   Genes: LFE_RS09575

26. adenosylcobyric acid synthase (glutamine-hydrolysing), EC 6.3.5.10
   4 H2O + 4 ATP + 4 L-Glutamine + Adenosyl cobyrinate diamide <=> 4 ADP + 4 Phosphate + 4 L-Glutamate + 4 H+ + Adenosylcobyric acid  (cytosol)
   Genes: LFE_RS05070

27. adenosylcobyric acid:(R)-1-aminopropan-2-ol ligase (ADP-forming), EC 6.3.1.10
   ATP + 1-Aminopropan-2-ol + Adenosylcobyric acid <=> ADP + Phosphate + H+ + Adenosyl cobinamide  (cytosol)
   Genes: LFE_RS05075

28. ATP:cobinamide Cobeta-adenosyltransferase, EC 2.5.1.17
   ATP + H+ + Cobinamide <=> Triphosphate + Adenosyl cobinamide  (cytosol)
   Genes: LFE_RS12595

29. ATP:cob(I)yrinic acid-a,c-diamide Cobeta-adenosyltransferase, EC 2.5.1.17
   ATP + H+ + Cob(I)yrinate diamide <=> Triphosphate + Adenosyl cobyrinate diamide  (cytosol)
   Genes: LFE_RS12595

30. cob(II)yrinic acid-a,c-diamide:FMN oxidoreductase, EC 1.16.8.1
   FMNH2 + 2 Cob(II)yrinate diamide <=> FMN + 3 H+ + 2 Cob(I)yrinate diamide  (cytosol)
   Genes: LFE_RS03330

31. Nicotinate-nucleotide:dimethylbenzimidazole phospho-D-ribosyltransferase, EC 2.4.2.21
   Nicotinate ribonucleotide + Dimethylbenzimidazole <=> H+ + Niacin + alpha-Ribazole 5'-phosphate  (cytosol)
   Genes: LFE_RS07555

32. alpha-ribazole 5-phosphate phosphatase, EC 3.1.3.73
   H2O + alpha-Ribazole 5'-phosphate => Phosphate + alpha-Ribazole  (cytosol)

33. Precorrin 8X 11,12-methylmutase, EC 5.4.1.2, 5.4.99.61
   3 H+ + Precorrin 8 <=> Hydrogenobyrinate  (cytosol)
   Genes: LFE_RS13140

34. Fe(II):oxygen oxidoreductase, EC 1.16.3.1
   2 H2O + 4 fe3 => O2 + 4 H+ + 4 Fe2+  (cytosol)

35. S-Adenosyl-L-methionine:uroporphyrin-III C-methyltransferase, EC 4.99.1.4
   Sirohydrochlorin + Fe2+ => 2 H+ + Siroheme  (cytosol)

36. S-Adenosyl-L-methionine:uroporphyrin-III C-methyltransferase, EC 1.3.1.76
   NAD + Precorrin 2 => NADH + 2 H+ + Sirohydrochlorin  (cytosol)

37. sirohydrochlorin cobalt-lyase, EC 4.99.1.3
   Co2+ + Sirohydrochlorin <=> 2 H+ + Cobalt-precorrin 2  (cytosol)
   Genes: LFE_RS09025

Subsystem: Porphyrin and chlorophyll metabolism